One subsystem of Path2Models BMID000000140661, a genome-scale metabolic model of Acinetobacter baumannii (strain SDF): 16 reactions and 41 genes.
The model assigns no subsystems; reactions are grouped by the KEGG pathway of their KEGG reaction, so a group may be only a fragment of its pathway. Arrows are two-way because the pipeline did not curate directions.

reaction | equation | compartment | EC | gene rule | PMID
isocitrate hydro-lyase (cis-aconitate-forming) | H2O + cis-aconitate(3-) ⇌ isocitrate(3-) | intracellular | 4.2.1.3 | ABSDF0093 or ABSDF1610 or ABSDF2964 | -
isocitrate glyoxylate-lyase (succinate-forming) | isocitrate(3-) ⇌ succinate(2-) + glyoxylate | intracellular | 4.1.3.1 | ABSDF2383 | -
acetyl-CoA:glyoxylate C-acetyltransferase (thioester-hydrolysing, carboxymethyl-forming) | H2O + acetyl-CoA(4-) + glyoxylate ⇌ H(+) + CoA + (S)-malate | intracellular | 2.3.3.9, 4.1.3.2 | ABSDF1817 or MetaCyc_GCL9_3111_MONOMER | -
(S)-malate:NAD+ oxidoreductase | H(+) + NADH(2-) + oxaloacetate ⇌ NAD(+) + (S)-malate | intracellular | 1.1.1.299, 1.1.1.37, 1.1.1.38 | ABSDF0482 or MetaCyc_GCL9_3289_MONOMER | -
glycine synthase | glycine + (6S)-5,6,7,8-tetrahydrofolate + NAD(+) ⇌ NADH(2-) + CO(2) + NH4(+) + (6R)-5,10-methylenetetrahydrofolate | intracellular | 1.4.4.2, 1.8.1.4, 2.1.2.10 | ABSDF2104 | -
5,10-Methylenetetrahydrofolate:glycine hydroxymethyltransferase | (6R)-5,10-methylenetetrahydrofolate + H2O + glycine ⇌ L-serine + (6S)-5,6,7,8-tetrahydrofolate | intracellular | 2.1.2.1 | ABSDF1459 or MetaCyc_GCL9_3132_MONOMER | -
L-Serine:glyoxylate aminotransferase | L-serine + glyoxylate ⇌ glycine + 3-hydroxypyruvate | intracellular | 2.6.1.45 | ABSDF1459 | -
hydroxypyruvate aldose-ketose-isomerase | 3-hydroxypyruvate ⇌ 2-hydroxy-3-oxopropanoate | intracellular | 5.3.1.22 | ABSDF2948 or MetaCyc_GCL9_3207_MONOMER | -
10-Formyltetrahydrofolate amidohydrolase | H2O + 10-formyltetrahydrofolate(2-) ⇌ H(+) + formate + (6S)-5,6,7,8-tetrahydrofolate | intracellular | 3.5.1.10 | ABSDF3060 or MetaCyc_GCL9_3500_MONOMER | -
L-Glutamate:ammonia ligase (ADP-forming) | H(+) + L-glutamine zwitterion + ADP + phosphate ⇌ NH4(+) + ATP + L-glutamate | intracellular | 6.3.1.2 | ABSDF1172 or ABSDF1602 or ABSDF2183 or MetaCyc_GCL9_1690_MONOMER or MetaCyc_GCL9_3115_MONOMER | -
4-hydroxy-2-oxoglutarate glyoxylate-lyase (pyruvate-forming) | pyruvate + glyoxylate ⇌ 4-hydroxy-2-oxoglutarate(2-) | intracellular | 4.1.1.3, 4.1.2.14, 4.1.3.16 | ABSDF3020 | -
citrate hydro-lyase (cis-aconitate-forming) | H2O + cis-aconitate(3-) ⇌ citrate | intracellular | 4.2.1.3, 4.2.1.4 | ABSDF0093 or ABSDF1610 or ABSDF2964 or MetaCyc_GCL9_905_MONOMER or MetaCyc_GCL9_2844_MONOMER or MetaCyc_GCL9_2845_MONOMER | -
acetyl-CoA:oxaloacetate C-acetyltransferase (thioester-hydrolysing) | H2O + acetyl-CoA(4-) + oxaloacetate ⇌ H(+) + CoA + citrate | intracellular | 2.3.3.1, 2.3.3.3, 4.1.3.7 | ABSDF0770 or MetaCyc_GCL9_3476_MONOMER or MetaCyc_GCL9_3126_MONOMER | -
Acetyl-CoA:acetyl-CoA C-acetyltransferase | CoA + acetoacetyl-CoA(4-) ⇌ 2 acetyl-CoA(4-) | intracellular | 2.3.1.16, 2.3.1.9 | ABSDF0591 or ABSDF0602 or ABSDF2214 | -
2-Phosphoglycolate phosphohydrolase | H2O + 2-phosphonatoglycolate(3-) ⇌ glycolate + phosphate | intracellular | 3.1.3.18 | ABSDF0044 or ABSDF2636 or ABSDF3106 or ABSDF3253 or MetaCyc_GCL9_882_MONOMER or MetaCyc_GCL9_2548_MONOMER or MetaCyc_GCL9_3138_MONOMER | -
hydrogen-peroxide:hydrogen-peroxide oxidoreductase | 2 H2O + dioxygen ⇌ 2 hydrogen peroxide | intracellular | 1.11.1.21, 1.11.1.6 | ABSDF3530 or p3ABSDF0025 or MetaCyc_GCL9_3232_MONOMER or MetaCyc_GCL9_3882_MONOMER | -

Genes: ABSDF0093, ABSDF1610, ABSDF2964, MetaCyc_GCL9_905_MONOMER, MetaCyc_GCL9_2844_MONOMER, MetaCyc_GCL9_2845_MONOMER, ABSDF0770, MetaCyc_GCL9_3476_MONOMER, MetaCyc_GCL9_3126_MONOMER, ABSDF0482, MetaCyc_GCL9_3289_MONOMER, ABSDF0591, ABSDF0602, ABSDF2214, ABSDF1172, ABSDF1602, ABSDF2183, MetaCyc_GCL9_1690_MONOMER, MetaCyc_GCL9_3115_MONOMER, ABSDF1459, MetaCyc_GCL9_3132_MONOMER, ABSDF1817, MetaCyc_GCL9_3111_MONOMER, ABSDF2948, MetaCyc_GCL9_3207_MONOMER, ABSDF3020, ABSDF2383, ABSDF3060, MetaCyc_GCL9_3500_MONOMER, ABSDF0044, ABSDF2636, ABSDF3106, ABSDF3253, MetaCyc_GCL9_882_MONOMER, MetaCyc_GCL9_2548_MONOMER, MetaCyc_GCL9_3138_MONOMER, ABSDF2104, ABSDF3530, p3ABSDF0025, MetaCyc_GCL9_3232_MONOMER, MetaCyc_GCL9_3882_MONOMER

Subsystem: Glyoxylate and dicarboxylate metabolism